A KEGG organism pathway
Organism: Rhodococcus erythropolis PR4 (Prokaryotes > Bacteria > Actinomycetota > Rhodococcus)
Genes are placed on KEGG's reference pathway by orthology. The organism may not use every step.

Reactions
  L-Tyrosine <=> 3-(4-Hydroxyphenyl)pyruvate. L-Tyrosine + 2-Oxoglutarate <=> 3-(4-Hydroxyphenyl)pyruvate + L-Glutamate (R00734, EC 2.6.1.1, 2.6.1.9). Catalysed by aspartate aminotransferase: RER_03070; histidinol-phosphate aminotransferase: aroT (RER_03130), hisC (RER_34510), RER_36610, RER_51310.
  Prephenate => 3-(4-Hydroxyphenyl)pyruvate. Prephenate + NAD+ <=> 3-(4-Hydroxyphenyl)pyruvate + CO2 + NADH + H+ (R01728, EC 1.3.1.12). Catalysed by prephenate dehydrogenase: tyrA (RER_03280).

The pathway described above: Novobiocin biosynthesis - Rhodococcus erythropolis PR4
KEGG pathway rer00401
Class: Metabolism > Biosynthesis of other secondary metabolites
